# Naphthalene degradation - Klebsiella pneumoniae CG43
KEGG pathway kpi00626
Organism: Klebsiella pneumoniae CG43 (Prokaryotes > Bacteria > Enterobacteria > Klebsiella)
The steps and any description are KEGG's general ones. This genome's genes are matched to them by orthology.
Class: Metabolism > Xenobiotics biodegradation and metabolism

[Reactions]
1-Hydroxymethylnaphthalene => 1-Naphthaldehyde. 1-Hydroxymethylnaphthalene + NAD+ <=> 1-Naphthaldehyde + NADH + H+ (R06917, EC 1.1.1.1). Catalysed by alcohol dehydrogenase: D364_21435; S-(hydroxymethyl)glutathione dehydrogenase / alcohol dehydrogenase: D364_10025; acetaldehyde dehydrogenase / alcohol dehydrogenase: D364_11255; alcohol dehydrogenase, propanol-preferring: adhP (D364_09500).
(2-Naphthyl)methanol => 2-Naphthaldehyde. (2-Naphthyl)methanol + NAD+ <=> 2-Naphthaldehyde + NADH + H+ (R06927, EC 1.1.1.1). Catalysed by alcohol dehydrogenase: D364_21435; S-(hydroxymethyl)glutathione dehydrogenase / alcohol dehydrogenase: D364_10025; acetaldehyde dehydrogenase / alcohol dehydrogenase: D364_11255; alcohol dehydrogenase, propanol-preferring: adhP.
